Carbohydrate metabolism in an organism or community that the file does not name (part 7 of 7)
Subsystem of Model Exported from COBRA Toolbox (gksuraishkumar/SPUM), a genome-scale metabolic model of an organism or community that the file does not name. It holds 1139 reactions and 797 genes.

- H+ + NADPH + 5-Amino-6-(5-phosphoribosylamino)uracil => NADP+ + 5-Amino-6-(5-phosphoribitylamino)uracil in the cytoplasm. 5-amino-6-(5-phosphoribosylamino)uracil reductase (EC 1.1.1.193), encoded by COBRAProtein532 [BMD_1919].
- NAD+ + ATP => H+ + NADP+ + ADP in the cytoplasm. NAD+ kinase (EC 2.7.1.23), encoded by COBRAProtein547 [BMD_4786] or COBRAProtein546 [BMD_0730].
- H+ + ATP + NicotinamideD-ribonucleotide <=> NAD+ + Diphosphate in the cytoplasm. ATP:nicotinamide-nucleotide adenylyltransferase (EC 2.7.7.18), encoded by COBRAProtein542 [BMD_2162] or COBRAProtein543 [BMD_4568].
- ATP + Pantetheine => H+ + ADP + Pantetheine4-phosphate in the cytoplasm. pantetheine kinase (EC 2.7.1.33), encoded by COBRAProtein560 [BMD_0090].
- ATP + CO2 + 7,8-Diaminononanoate => 3 H+ + ADP + Orthophosphate + Dethiobiotin in the cytoplasm. dethiobiotin synthetase (EC 6.3.3.3), encoded by COBRAProtein581 [BMD_0829].
- H2O + H+ + GTP => Formamidopyrimidinenucleosidetriphosphate in the cytoplasm. GTP cyclohydrolase I (EC 3.5.4.16), encoded by COBRAProtein585 [BMD_4319] or COBRAProtein584 [BMD_1089].
- H2O + Formamidopyrimidinenucleosidetriphosphate => 2 H+ + Formate + 2,5-Diaminopyrimidinenucleosidetriphosphate in the cytoplasm. GTP cyclohydrolase I (EC 3.5.4.16), encoded by COBRAProtein585 [BMD_4319] or COBRAProtein584 [BMD_1089].
- 2,5-Diaminopyrimidinenucleosidetriphosphate => 2,5-Diamino-6-(5-triphosphoryl-3,4-trihydroxy-2-oxopentyl)-amino-4-oxopyrimidine in the cytoplasm. GTP cyclohydrolase I (EC 3.5.4.16), encoded by COBRAProtein585 [BMD_4319] or COBRAProtein584 [BMD_1089].
- 2,5-Diamino-6-(5-triphosphoryl-3,4-trihydroxy-2-oxopentyl)-amino-4-oxopyrimidine => H2O + 2-Amino-4-hydroxy-6-(erythro-1,2,3-trihydroxypropyl)dihydropteridinetriphosphate in the cytoplasm. GTP cyclohydrolase I (EC 3.5.4.16), encoded by COBRAProtein585 [BMD_4319] or COBRAProtein584 [BMD_1089].
- 2-Amino-4-hydroxy-6-(erythro-1,2,3-trihydroxypropyl)dihydropteridinetriphosphate => Triphosphate + 6-Pyruvoyltetrahydropterin in the cytoplasm. 2-amino-4-hydroxy-6-(erythro-1,2,3-trihydroxypropyl) dihydropteridine triphosphate lyase (EC 4.2.3.12), encoded by COBRAProtein586 [BMD_1256].
- 3 H2O + 2-Amino-4-hydroxy-6-(erythro-1,2,3-trihydroxypropyl)dihydropteridinetriphosphate => 2 H+ + 3 Orthophosphate + 7,8-Dihydroneopterin in the cytoplasm. alkaline phosphatase D (phoD) (EC 3.1.3.1), encoded by COBRAProtein587 [BMD_5082] or COBRAProtein528 [BMD_1205].
- 7,8-Dihydroneopterin => Glycolaldehyde + 2-Amino-4-hydroxy-6-hydroxymethyl-7,8-dihydropteridine in the cytoplasm. dihydroneopterin aldolase (EC 4.1.2.25), encoded by COBRAProtein588 [BMD_0096].
- ATP + 2-Amino-4-hydroxy-6-hydroxymethyl-7,8-dihydropteridine => H+ + AMP + 2-Amino-7,8-dihydro-4-hydroxy-6-(diphosphooxymethyl)pteridine in the cytoplasm. ATP:2-amino-4-hydroxy-6-hydroxymethyl-7,8-dihydropteridine (EC 2.7.6.3), encoded by COBRAProtein589 [BMD_0097].
- NAD+ + H2O + Glycolaldehyde => NADH + 2 H+ + Glycolate in the cytoplasm. glycolaldehyde dehydrogenase (EC 1.2.1.21), no gene assigned.
- O2 + 7,8-Dihydroneopterin => Formate + Glycolaldehyde + 7,8-Dihydroxanthopterin in the cytoplasm. 7,8-dihydroneopterin oxygenase (EC 1.13.11.81), encoded by COBRAProtein588 [BMD_0096].
- 7,8-Dihydroneopterin <=> 7,8-Dihydromonapterin in the cytoplasm. 7,8-dihydroneopterin epimerase (EC 5.1.99.8), encoded by COBRAProtein588 [BMD_0096].
- 3 H2O + 2-Amino-4-hydroxy-6-(erythro-1,2,3-trihydroxypropyl)dihydropteridinetriphosphate => 3 Orthophosphate + 7,8-Dihydroneopterin in the cytoplasm. alkaline phosphatase (EC 3.1.3.1), encoded by COBRAProtein529 [BMD_1496] or COBRAProtein528 [BMD_1205] or COBRAProtein587 [BMD_5082].
- H2O + 2-Amino-4-hydroxy-6-(erythro-1,2,3-trihydroxypropyl)dihydropteridinetriphosphate => Acetaldehyde + Triphosphate + 6-Carboxy-5,6,7,8-tetrahydropterin in the cytoplasm. 6-carboxytetrahydropterin synthase (EC 4.1.2.50), encoded by COBRAProtein586 [BMD_1256].
- 6-Carboxy-5,6,7,8-tetrahydropterin => Ammonia + 7-Carboxy-7-carbaguanine in the cytoplasm. 7-carboxy-7-deazaguanine synthase (EC 4.3.99.3), encoded by COBRAProtein1075 [BMD_1257].
- Ammonia + ATP + 7-Carboxy-7-carbaguanine => H2O + ADP + Orthophosphate + 7-Cyano-7-carbaguanine in the cytoplasm. 7-cyano-7-deazaguanine synthase (EC 6.3.4.20), encoded by COBRAProtein1085 [BMD_1255].
- 2 H+ + 2 NADPH + 7-Cyano-7-carbaguanine => 2 NADP+ + 7-Aminomethyl-7-carbaguanine in the cytoplasm. preQ1 synthase (EC 1.7.1.13), encoded by COBRAProtein1058 [BMD_1258].
- uroporphyrinogenI => 4 H+ + 4 CO2 + coproporphyrinogenI in the cytoplasm. uroporphyrinogen decarboxylase (EC 4.1.1.37), encoded by COBRAProtein607 [BMD_0601].
- 3 O2 + 2 ProtoporphyrinogenIX => 6 H2O + 2 Protoporphyrin in the cytoplasm. oxygen-dependent protoporphyrinogen oxidase (EC 1.3.3.4), encoded by COBRAProtein612 [BMD_3961] or COBRAProtein611 [BMD_0603].
- Protoporphyrin + Fe2+ => 2 H+ + Heme in the cytoplasm. ferrochelatase (EC 4.99.1.1), encoded by COBRAProtein615 [BMD_0602].
- ATP + Cob(I)yrinatea,cdiamide => Triphosphate + Adenosylcobyrinatea,cdiamide in the cytoplasm. cob(I)alamin adenosyltransferase (EC 2.5.1.17), encoded by COBRAProtein635 [BMD_2594] or COBRAProtein634 [BMD_1957].
- H+ + ATP + cobinamide => Triphosphate + Adenosylcobinamide in the cytoplasm. cob(I)yrinic acid a,c-diamide adenosyltransferase (EC 2.5.1.17), encoded by COBRAProtein635 [BMD_2594] or COBRAProtein634 [BMD_1957].
- H+ + L-ThreonineO-3-phosphate <=> CO2 + D-1-Aminopropan-2-olO-phosphate in the cytoplasm. L-threonine-O-3-phosphate carboxy-lyase (EC 4.1.1.81), encoded by COBRAProtein639 [BMD_1952].
- H2O + alpha-ribazole5-phosphate => Orthophosphate + alpha-Ribazole in the cytoplasm. alpha-ribazole 5-phosphate phosphatase (EC 3.1.3.73), encoded by COBRAProtein641 [BMD_1955]. PMID 9660189, 12195810.
- ATP + pyridoxal => H+ + ADP + Pyridoxalphosphate in the cytoplasm. pyridoxine kinase (EC 2.7.1.35), encoded by COBRAProtein656 [BMD_5201]. PMID 12195810, 12196147.
- ATP + pyridoxamine => H+ + ADP + pyridoxamine5-phosphate in the cytoplasm. pyridoxine kinase (EC 2.7.1.35), encoded by COBRAProtein656 [BMD_5201].
- ATP + pyridoxine => H+ + ADP + pyridoxine5-phosphate in the cytoplasm. pyridoxine kinase (EC 2.7.1.35), encoded by COBRAProtein656 [BMD_5201].
- H2O + ADP-ribose => 2 H+ + AMP + D-Ribose5-phosphate in the cytoplasm. ADPribose diphosphatase (EC 3.6.1.13), encoded by COBRAProtein657 [BMD_4387].
- ATP + GDP => ADP + GTP in the cytoplasm. nucleoside-diphosphate kinase (EC 2.7.4.6), encoded by COBRAProtein677 [BMD_4314].
- ATP + GTP => AMP + Guanosine3-diphosphate5-triphosphate in the cytoplasm. GTP pyrophosphokinase (EC 2.7.6.5), encoded by COBRAProtein687 [BMD_4617] or COBRAProtein686 [BMD_0729].
- ATP + dIDP => ADP + dITP in the cytoplasm. nucleoside-diphosphate kinase (EC 2.7.4.6), encoded by COBRAProtein677 [BMD_4314].
- H2O + dITP => H+ + Diphosphate + 2-Deoxyinosine5-phosphate in the cytoplasm. dITP/XTP pyrophosphatase (EC 3.6.1.66), encoded by COBRAProtein689 [BMD_4689].
- H2O + XTP => H+ + Diphosphate + Xanthosine5-phosphate in the cytoplasm. XTP/dITP diphosphatase (EC 3.6.1.66), encoded by COBRAProtein689 [BMD_4689].
- H2O + 2 H+ + Allantoate => Ammonia + CO2 + Ureidoglycine in the cytoplasm. allantoate deiminase (allC) (EC 3.5.3.9), encoded by COBRAProtein694 [BMD_3036].
- ATP + UDP <=> ADP + UTP in the cytoplasm. nucleoside-diphosphate kinase (EC 2.7.4.6), encoded by COBRAProtein677 [BMD_4314].
- Ammonia + ATP + UTP => 2 H+ + ADP + Orthophosphate + CTP in the cytoplasm. CTP synthase (EC 6.3.4.2), encoded by COBRAProtein712 [BMD_5165].
- ATP + CDP => ADP + CTP in the cytoplasm. nucleoside-diphosphate kinase (EC 2.7.4.6), encoded by COBRAProtein677 [BMD_4314].
- ADP + CDP <=> ATP + CMP in the cytoplasm. cytidylate kinase (EC 2.7.4.25), encoded by COBRAProtein713 [BMD_4332].
- H2O [cytoplasm] + ATP [cytoplasm] + gly-asp-L_e [extracellular] => H+ [cytoplasm] + ADP [cytoplasm] + Orthophosphate [cytoplasm] + gly-asp-L [cytoplasm]. Dipeptide transport via ABC system (gly-asp), encoded by COBRAProtein724 [BMD_1460] and COBRAProtein723 [BMD_1458] and COBRAProtein722 [BMD_1457].
- H2O [cytoplasm] + ATP [cytoplasm] + ala-L-asp-L_e [extracellular] => H+ [cytoplasm] + ADP [cytoplasm] + Orthophosphate [cytoplasm] + ala-L-asp-L [cytoplasm]. Dipeptide transport via ABC system (ala-asp), encoded by COBRAProtein724 [BMD_1460] and COBRAProtein723 [BMD_1458] and COBRAProtein722 [BMD_1457].
- H2O [cytoplasm] + ATP [cytoplasm] + ala-L-Thr-L_e [extracellular] => H+ [cytoplasm] + ADP [cytoplasm] + Orthophosphate [cytoplasm] + ala-L-Thr-L [cytoplasm]. Dipeptide transport via ABC system (ala-thr), encoded by COBRAProtein724 [BMD_1460] and COBRAProtein723 [BMD_1458] and COBRAProtein722 [BMD_1457].
- H2O [cytoplasm] + ATP [cytoplasm] + gly-pro-L_e [extracellular] => H+ [cytoplasm] + ADP [cytoplasm] + Orthophosphate [cytoplasm] + gly-pro-L [cytoplasm]. Dipeptide transport via ABC system (gly-pro), encoded by COBRAProtein724 [BMD_1460] and COBRAProtein723 [BMD_1458] and COBRAProtein722 [BMD_1457].
- H2O [cytoplasm] + ATP [cytoplasm] + gly-asn-L_e [extracellular] => H+ [cytoplasm] + ADP [cytoplasm] + Orthophosphate [cytoplasm] + gly-asn-L [cytoplasm]. Dipeptide transport via ABC system (gly-asn), encoded by COBRAProtein724 [BMD_1460] and COBRAProtein723 [BMD_1458] and COBRAProtein722 [BMD_1457].
- H2O [cytoplasm] + ATP [cytoplasm] + Gly-Met_e [extracellular] => H+ [cytoplasm] + ADP [cytoplasm] + Orthophosphate [cytoplasm] + Gly-Met [cytoplasm]. Dipeptide transport via ABC system (gly-met), encoded by COBRAProtein724 [BMD_1460] and COBRAProtein723 [BMD_1458] and COBRAProtein722 [BMD_1457].
- H2O [cytoplasm] + ATP [cytoplasm] + met-L-ala-L_e [extracellular] => H+ [cytoplasm] + ADP [cytoplasm] + Orthophosphate [cytoplasm] + met-L-ala-L [cytoplasm]. Dipeptide transport via ABC system (met-ala), encoded by COBRAProtein724 [BMD_1460] and COBRAProtein723 [BMD_1458] and COBRAProtein722 [BMD_1457].
- H2O [cytoplasm] + ATP [cytoplasm] + Ala-Leu_e [extracellular] => H+ [cytoplasm] + ADP [cytoplasm] + Orthophosphate [cytoplasm] + Ala-Leu [cytoplasm]. Dipeptide transport via ABC system (ala-leu), encoded by COBRAProtein724 [BMD_1460] and COBRAProtein723 [BMD_1458] and COBRAProtein722 [BMD_1457].
- H2O [cytoplasm] + ATP [cytoplasm] + Gly-Tyr_e [extracellular] => H+ [cytoplasm] + ADP [cytoplasm] + Orthophosphate [cytoplasm] + Gly-Tyr [cytoplasm]. Dipeptide transport via ABC system (gly-tyr), encoded by COBRAProtein724 [BMD_1460] and COBRAProtein723 [BMD_1458] and COBRAProtein722 [BMD_1457].
- H2O [cytoplasm] + ATP [cytoplasm] + Gly-Cys_e [extracellular] => H+ [cytoplasm] + ADP [cytoplasm] + Orthophosphate [cytoplasm] + Cys-Gly [cytoplasm]. Dipeptide transport via ABC system (gly-cys), encoded by COBRAProtein724 [BMD_1460] and COBRAProtein723 [BMD_1458] and COBRAProtein722 [BMD_1457].
- H2O [cytoplasm] + ATP [cytoplasm] + gly-glu-L_e [extracellular] => H+ [cytoplasm] + ADP [cytoplasm] + Orthophosphate [cytoplasm] + gly-glu-L [cytoplasm]. Dipeptide transport via ABC system (gly-glu), encoded by COBRAProtein724 [BMD_1460] and COBRAProtein723 [BMD_1458] and COBRAProtein722 [BMD_1457].
- H2O [cytoplasm] + ATP [cytoplasm] + ala-L-glu-L_e [extracellular] => H+ [cytoplasm] + ADP [cytoplasm] + Orthophosphate [cytoplasm] + ala-L-glu-L [cytoplasm]. Dipeptide transport via ABC system (ala-glu), encoded by COBRAProtein724 [BMD_1460] and COBRAProtein723 [BMD_1458] and COBRAProtein722 [BMD_1457].
- H2O [cytoplasm] + ATP [cytoplasm] + Gly-Gln_e [extracellular] => H+ [cytoplasm] + ADP [cytoplasm] + Orthophosphate [cytoplasm] + Gly-Gln [cytoplasm]. Dipeptide transport via ABC system (gly-gln), encoded by COBRAProtein724 [BMD_1460] and COBRAProtein723 [BMD_1458] and COBRAProtein722 [BMD_1457].
- H2O [cytoplasm] + ATP [cytoplasm] + Ala-Gln_e [extracellular] => H+ [cytoplasm] + ADP [cytoplasm] + Orthophosphate [cytoplasm] + Ala-Gln [cytoplasm]. Dipeptide transport via ABC system (ala-gln), encoded by COBRAProtein724 [BMD_1460] and COBRAProtein723 [BMD_1458] and COBRAProtein722 [BMD_1457].
- H2O [cytoplasm] + ATP [cytoplasm] + Ala-His_e [extracellular] => H+ [cytoplasm] + ADP [cytoplasm] + Orthophosphate [cytoplasm] + Ala-His [cytoplasm]. Dipeptide transport via ABC system (ala-his), encoded by COBRAProtein724 [BMD_1460] and COBRAProtein723 [BMD_1458] and COBRAProtein722 [BMD_1457].
- H2O [cytoplasm] + ATP [cytoplasm] + L-alanylglycine_e [extracellular] => H+ [cytoplasm] + ADP [cytoplasm] + Orthophosphate [cytoplasm] + L-alanylglycine [cytoplasm]. Dipeptide transport via ABC system (ala-gly), encoded by COBRAProtein724 [BMD_1460] and COBRAProtein723 [BMD_1458] and COBRAProtein722 [BMD_1457].
- H2O [cytoplasm] + ATP [cytoplasm] + Gly-Phe_e [extracellular] => H+ [cytoplasm] + ADP [cytoplasm] + Orthophosphate [cytoplasm] + Gly-Phe [cytoplasm]. Gly-Phe ABC transporters, encoded by COBRAProtein724 [BMD_1460] and COBRAProtein723 [BMD_1458] and COBRAProtein722 [BMD_1457].
- H2O [cytoplasm] + ATP [cytoplasm] + Gly-Leu_e [extracellular] => H+ [cytoplasm] + ADP [cytoplasm] + Orthophosphate [cytoplasm] + Gly-Leu [cytoplasm]. Gly-Leu ABC transporters, encoded by COBRAProtein724 [BMD_1460] and COBRAProtein723 [BMD_1458] and COBRAProtein722 [BMD_1457].
- H2O [cytoplasm] + ATP [cytoplasm] + Maltose_e [extracellular] => H+ [cytoplasm] + ADP [cytoplasm] + Orthophosphate [cytoplasm] + Maltose [cytoplasm]. Maltose-ABC transport, encoded by COBRAProtein728 [BMD_0563] or COBRAProtein729 [BMD_1428] or COBRAProtein730 [BMD_2367].
- H2O [cytoplasm] + ATP [cytoplasm] + D-Glucose_e [extracellular] => H+ [cytoplasm] + ADP [cytoplasm] + Orthophosphate [cytoplasm] + D-Glucose [cytoplasm]. D-Glucose-ABC transport, encoded by COBRAProtein733 [BMD_0932] and COBRAProtein732 [BMD_0931] and COBRAProtein731 [BMD_0930].
- H2O [cytoplasm] + ATP [cytoplasm] + L-Arabinose_e [extracellular] => H+ [cytoplasm] + ADP [cytoplasm] + Orthophosphate [cytoplasm] + L-Arabinose [cytoplasm]. L-Arabinose-ABC transport, encoded by COBRAProtein733 [BMD_0932] and COBRAProtein732 [BMD_0931] and COBRAProtein731 [BMD_0930].
- H2O [cytoplasm] + ATP [cytoplasm] + Lactose_e [extracellular] => H+ [cytoplasm] + ADP [cytoplasm] + Orthophosphate [cytoplasm] + Lactose [cytoplasm]. Lactose-ABC transport, encoded by COBRAProtein733 [BMD_0932] and COBRAProtein732 [BMD_0931] and COBRAProtein731 [BMD_0930].
- H2O [cytoplasm] + ATP [cytoplasm] + Glycinebetaine [extracellular] => H+ [cytoplasm] + ADP [cytoplasm] + Orthophosphate [cytoplasm] + Glycinebetaine [cytoplasm]. Glycine betaine-ABC transport, encoded by (COBRAProtein749 [BMD_0860] or COBRAProtein751 [BMD_1523]) and (COBRAProtein748 [BMD_0859] or COBRAProtein752 [BMD_1524]) and (COBRAProtein750 [BMD_0861] or COBRAProtein753 [BMD_1525]).
- H2O [cytoplasm] + ATP [cytoplasm] + L-Proline_e [extracellular] => H+ [cytoplasm] + ADP [cytoplasm] + Orthophosphate [cytoplasm] + L-Proline [cytoplasm]. L-Proline-ABC transport, encoded by (COBRAProtein749 [BMD_0860] or COBRAProtein751 [BMD_1523]) and (COBRAProtein748 [BMD_0859] or COBRAProtein752 [BMD_1524]) and (COBRAProtein750 [BMD_0861] or COBRAProtein753 [BMD_1525]).
- H2O [cytoplasm] + ATP [cytoplasm] + Choline [extracellular] => H+ [cytoplasm] + ADP [cytoplasm] + Orthophosphate [cytoplasm] + Choline [cytoplasm]. Choline-ABC transport, encoded by COBRAProtein754 [BMD_3914] and COBRAProtein755 [BMD_3915].
- H2O [cytoplasm] + ATP [cytoplasm] + D-Methionine_e [extracellular] => H+ [cytoplasm] + ADP [cytoplasm] + Orthophosphate [cytoplasm] + D-Methionine [cytoplasm]. D-Methionine-ABC transport, encoded by (COBRAProtein765 [BMD_4984] or COBRAProtein760 [BMD_1585] or COBRAProtein757 [BMD_1579]) and (COBRAProtein764 [BMD_4983] or COBRAProtein761 [BMD_1586] or COBRAProtein758 [BMD_1580]) and (COBRAProtein763 [BMD_4982] or COBRAProtein762 [BMD_1588] or COBRAProtein759 [BMD_1584] or COBRAProtein756 [BMD_1578]).
- H2O [cytoplasm] + ATP [cytoplasm] + Methanesulfonicacid_e [extracellular] => H+ [cytoplasm] + ADP [cytoplasm] + Orthophosphate [cytoplasm] + Methanesulfonicacid [cytoplasm]. methanesulfonate transport via ABC system, encoded by COBRAProtein795 [BMD_4702] and COBRAProtein794 [BMD_4701] and COBRAProtein796 [BMD_4703].
- H2O [cytoplasm] + ATP [cytoplasm] + butanesulfonate_e [extracellular] => H+ [cytoplasm] + ADP [cytoplasm] + Orthophosphate [cytoplasm] + butanesulfonate [cytoplasm]. butanesulfonate transport via ABC system, encoded by COBRAProtein795 [BMD_4702] and COBRAProtein794 [BMD_4701] and COBRAProtein796 [BMD_4703].
- H2O [cytoplasm] + ATP [cytoplasm] + hexanesulfonate_e [extracellular] => H+ [cytoplasm] + ADP [cytoplasm] + Orthophosphate [cytoplasm] + hexanesulfonate [cytoplasm]. hexanesulfonate transport via ABC system, encoded by COBRAProtein795 [BMD_4702] and COBRAProtein794 [BMD_4701] and COBRAProtein796 [BMD_4703].
- H2O [cytoplasm] + ATP [cytoplasm] + ethanesulfonate_e [extracellular] => H+ [cytoplasm] + ADP [cytoplasm] + Orthophosphate [cytoplasm] + ethanesulfonate [cytoplasm]. ethanesulfonate transport via ABC system, encoded by COBRAProtein795 [BMD_4702] and COBRAProtein794 [BMD_4701] and COBRAProtein796 [BMD_4703].
- H2O [cytoplasm] + ATP [cytoplasm] + Sulfoacetate_e [extracellular] => H+ [cytoplasm] + ADP [cytoplasm] + Orthophosphate [cytoplasm] + Sulfoacetate [cytoplasm]. sulfoacetate transport via ABC system, encoded by COBRAProtein795 [BMD_4702] and COBRAProtein794 [BMD_4701] and COBRAProtein796 [BMD_4703].
- H2O [cytoplasm] + ATP [cytoplasm] + Spermidine_e [extracellular] => H+ [cytoplasm] + ADP [cytoplasm] + Orthophosphate [cytoplasm] + Spermidine [cytoplasm]. Spermidine-ABC transport, encoded by COBRAProtein797 [BMD_0204] and COBRAProtein798 [BMD_0205] and COBRAProtein799 [BMD_0206] and COBRAProtein800 [BMD_0207].
- H2O [cytoplasm] + ATP [cytoplasm] + Putrescine_e [extracellular] => H+ [cytoplasm] + ADP [cytoplasm] + Orthophosphate [cytoplasm] + Putrescine [cytoplasm]. Putrescine-ABC transport, encoded by COBRAProtein797 [BMD_0204] and COBRAProtein798 [BMD_0205] and COBRAProtein799 [BMD_0206] and COBRAProtein800 [BMD_0207].
- H2O [cytoplasm] + ATP [cytoplasm] + Co2+_e [extracellular] => H+ [cytoplasm] + ADP [cytoplasm] + Orthophosphate [cytoplasm] + Co2+ [cytoplasm]. Cobalt -ABC transport, encoded by COBRAProtein806 [BMD_0162] and COBRAProtein807 [BMD_0163] and COBRAProtein808 [BMD_0164].
- Co2+_e [extracellular] <=> Co2+ [cytoplasm]. cobalt transport in/out via permease (no H+), encoded by COBRAProtein825 [BMD_3490] or COBRAProtein824 [BMD_1152] or COBRAProtein826 [BMD_3601] or COBRAProtein823 [BMD_0339].
- CO2_e [extracellular] <=> CO2 [cytoplasm]. CO2 transport via diffusion, no gene assigned.
- H2O [cytoplasm] <=> H2O_e [extracellular]. H2O transport via diffusion, no gene assigned.
- O2_e [extracellular] <=> O2 [cytoplasm]. O2 transport via diffusion, no gene assigned.
- Ammonia [extracellular] <=> Ammonia [cytoplasm]. Ammonia transport via diffusion, encoded by COBRAProtein818 [BMD_2615] or COBRAProtein819 [BMD_2944].
- Magnesium_e [extracellular] <=> Magnesium [cytoplasm]. magnesium transport in/out via permease (no H+), encoded by COBRAProtein825 [BMD_3490] or COBRAProtein824 [BMD_1152] or COBRAProtein826 [BMD_3601] or COBRAProtein823 [BMD_0339].
- Fe2+_e [extracellular] <=> Fe2+ [cytoplasm]. FE2+ transport, encoded by COBRAProtein828 [BMD_3536] or COBRAProtein829 [BMD_3537] or COBRAProtein827 [BMD_0896].
- 4 H+ + O2 + 4 Fe2+ => 2 H2O + 4 Fe3+ in the cytoplasm. ferritin (EC 1.16.3.1), encoded by COBRAProtein613 [BMD_1538] or COBRAProtein614 [BMD_4554].
- arsenite [extracellular] <=> arsenite [cytoplasm]. transport arsenite, encoded by COBRAProtein843 [BMD_1906] or COBRAProtein842 [BMD_1871] or COBRAProtein841 [BMD_1071].
- H2O [cytoplasm] + ATP [cytoplasm] + Melibiose_e [extracellular] => H+ [cytoplasm] + ADP [cytoplasm] + Orthophosphate [cytoplasm] + Melibiose [cytoplasm]. melibiose transport in via symport, encoded by (COBRAProtein860 [BMD_1425] and COBRAProtein861 [BMD_1426] and COBRAProtein862 [BMD_1427]) or (COBRAProtein863 [BMD_2369] and COBRAProtein864 [BMD_2370] and COBRAProtein865 [BMD_2371]) or (COBRAProtein866 [BMD_2738] and COBRAProtein867 [BMD_2739] and COBRAProtein868 [BMD_2740]) or (COBRAProtein869 [BMD_2829] and COBRAProtein870 [BMD_2830] and COBRAProtein871 [BMD_2831]) or COBRAProtein859 [BMD_0606].
- H2O [cytoplasm] + ATP [cytoplasm] + Raffinose [extracellular] => H+ [cytoplasm] + ADP [cytoplasm] + Orthophosphate [cytoplasm] + Raffinose [cytoplasm]. Raffinose- ABC transport, encoded by (COBRAProtein860 [BMD_1425] and COBRAProtein861 [BMD_1426] and COBRAProtein862 [BMD_1427]) or (COBRAProtein863 [BMD_2369] and COBRAProtein864 [BMD_2370] and COBRAProtein865 [BMD_2371]) or (COBRAProtein866 [BMD_2738] and COBRAProtein867 [BMD_2739] and COBRAProtein868 [BMD_2740]) or (COBRAProtein869 [BMD_2829] and COBRAProtein870 [BMD_2830] and COBRAProtein871 [BMD_2831]) or COBRAProtein859 [BMD_0606].
- Thiamine_e [extracellular] => Thiamine [cytoplasm]. thiamine transporter ThiT, encoded by COBRAProtein996 [BMD_2523].
- 2 H2O2 => 2 H2O + O2 in the cytoplasm. catalase (EC 1.11.1.6), encoded by COBRAProtein998 [BMD_5226] or COBRAProtein997 [BMD_3040].
- NADH + H+ + H2O2 => NAD+ + 2 H2O in the cytoplasm. diphosphopyridine nucleotide oxidase (EC 1.11.1.1), no gene assigned.
- H2O + ATP => H+ + ADP + Orthophosphate in the cytoplasm. ATP maintenance, no gene assigned.
- H2O + 5-Hydroxy-N-formyl-L-kynurenine => Formate + 5-Hydroxykynurenine in the cytoplasm. arylformamidase (EC 3.5.1.9), encoded by COBRAProtein1030 [BMD_3569].
- 2-Carboxy-2,5-dihydro-5-oxofuran-2-acetate <=> CO2 + 5-oxo-4,5-dihydro-2-furylacetate in the cytoplasm. 4-carboxymuconolactone decarboxylase (EC 4.1.1.44), encoded by COBRAProtein1032 [BMD_3584] or COBRAProtein1033 [BMD_3639] or COBRAProtein1034 [BMD_5007].
- NAD+ + (R)-Malate => Pyruvate + NADH + H+ + CO2 in the cytoplasm. D-malate dehydrogenase (decarboxylating) (EC 1.1.1.83), encoded by COBRAProtein210 [BMD_1915].
- O2 + Catechol => 2-Hydroxymuconatesemialdehyde in the cytoplasm. catechol 2,3-dioxygenase (EC 1.13.11.2), encoded by COBRAProtein1045 [BMD_3962].
- NAD+ + H2O + 2-Hydroxymuconatesemialdehyde => NADH + H+ + 2-Hydroxymuconate in the cytoplasm. 2-hydroxymuconate semialdehyde:NAD+ 6-oxidoreductase (EC 1.2.1.85), encoded by COBRAProtein25 [BMD_3575].
- 2-Hydroxymuconate => gamma-Oxalocrotonate in the cytoplasm. 2-hydroxymuconate tautomerase (EC 5.3.2.6), encoded by COBRAProtein1037 [BMD_3570].
- O2 + 4-Methylcatechol => 2-Hydroxy-5-methyl-cis,cis-muconicsemialdehyde in the cytoplasm. catechol 2,3-dioxygenase (EC 1.13.11.2), encoded by COBRAProtein1045 [BMD_3962].
- NAD+ + H2O + 2-Hydroxy-5-methyl-cis,cis-muconicsemialdehyde => NADH + H+ + 2-Hydroxy-5-methyl-cis,cis-muconate in the cytoplasm. 2-hydroxy-5-methyl-cis,cis-muconic semialdehyde:NAD+ 6-oxidoreductase (EC 1.2.1.85), encoded by COBRAProtein25 [BMD_3575].
- 2-Hydroxy-5-methyl-cis,cis-muconate => 2-Oxo-5-methyl-cis-muconate in the cytoplasm. 2-hydroxymuconate tautomerase (EC 5.3.2.6), encoded by COBRAProtein1037 [BMD_3570].
- 2-Oxo-5-methyl-cis-muconate => CO2 + 2-Hydroxy-cis-hex-2,4-dienoate in the cytoplasm. 2-oxo-3-hexenedioate decarboxylase (EC 4.1.1.77), encoded by COBRAProtein1035 [BMD_3571].
- O2 + 3-Vinylcatechol => 2-Hydroxy-6-oxoocta-2,4,7-trienoate in the cytoplasm. catechol 2,3-dioxygenase (EC 1.13.11.2), encoded by COBRAProtein1045 [BMD_3962].
- O2 + 4-Chlorocatechol => 5-Chloro-2-hydroxymuconicsemialdehyde in the cytoplasm. catechol 2,3-dioxygenase (EC 1.13.11.2), encoded by COBRAProtein1045 [BMD_3962].
- NAD+ + H2O + 5-Oxopentanoate <=> NADH + H+ + Glutarate in the cytoplasm. glutarate-semialdehyde dehydrogenase (EC 1.2.1.20), encoded by COBRAProtein17 [BMD_1435] or COBRAProtein18 [BMD_4061].
- NAD+ + CoA + 2-Oxoadipate => NADH + H+ + CO2 + Glutaryl-CoA in the cytoplasm. oxoglutarate dehydrogenase (succinyl-transferring) (EC 1.2.4.2), encoded by COBRAProtein272 [BMD_2926].
- ATP + di-trans,poly-cis-Undecaprenol => ADP + di-trans,poly-cis-Undecaprenylphosphate in the cytoplasm. undecaprenol kinase (EC 2.7.1.66), encoded by COBRAProtein1066 [BMD_4536].
- H2O + 1-Acyl-sn-glycero-3-phosphocholine => sn-glycero-3-Phosphocholine + Fattyacid in the cytoplasm. lysophospholipase (EC 3.1.1.5), encoded by COBRAProtein422 [BMD_4843].
- H2O + sn-glycero-3-Phosphocholine => H+ + sn-Glycerol3-phosphate + Choline in the cytoplasm. glycerophosphoryl diester phosphodiesterase (glpQ) (EC 3.1.4.46), encoded by COBRAProtein510 [BMD_4432] or COBRAProtein509 [BMD_3995] or COBRAProtein508 [BMD_2657] or COBRAProtein507 [BMD_0466].
- FAD + sn-Glycerol3-phosphate => FADH2 + Dihydroxyacetonephosphate in the cytoplasm. glycerol-3-phosphate dehydrogenase (EC 1.1.5.3), encoded by COBRAProtein423 [BMD_0535].
- H2O + 2-Acyl-sn-glycero-3-phosphocholine => sn-glycero-3-Phosphocholine + Fattyacid in the cytoplasm. lysophospholipase (EC 3.1.1.5), encoded by COBRAProtein422 [BMD_4843].
- H2O + 2-Acyl-sn-glycero-3-phosphoethanolamine => sn-Glycero-3-phosphoethanolamine + Fattyacid in the cytoplasm. lysophospholipase (EC 3.1.1.5), encoded by COBRAProtein422 [BMD_4843].
- H2O + sn-Glycero-3-phosphoethanolamine => H+ + sn-Glycerol3-phosphate + Ethanolamine in the cytoplasm. glycerophosphoryl diester phosphodiesterase (glpQ) (EC 3.1.4.46), encoded by COBRAProtein510 [BMD_4432] or COBRAProtein509 [BMD_3995] or COBRAProtein508 [BMD_2657] or COBRAProtein507 [BMD_0466].
- H2O + 1-Acyl-sn-glycero-3-phosphoethanolamine => sn-Glycero-3-phosphoethanolamine + Fattyacid in the cytoplasm. lysophospholipase (EC 3.1.1.5), encoded by COBRAProtein422 [BMD_4843].
- H2O + NicotinamideD-ribonucleotide => Ammonia + NicotinateD-ribonucleotide in the cytoplasm. nicotinamide-nucleotide amidase (EC 3.5.1.42), encoded by COBRAProtein1070 [BMD_4107].
- H2O + Benzamide <=> Ammonia + benzoate in the cytoplasm. phosphoribosyl 1,2-cyclic phosphate phosphodiesterase (EC 3.1.4.55), encoded by COBRAProtein1071 [BMD_1044].
- 2-(1,2-Epoxy-1,2-dihydrophenyl)acetyl-CoA <=> 2-Oxepin-2(3H)-ylideneacetyl-CoA in the cytoplasm. 2-(1,2-epoxy-1,2-dihydrophenyl)acetyl-CoA isomerase (EC 5.3.3.18), encoded by COBRAProtein1079 [BMD_2326].
- 2-[(2R,5Z)-2-Carboxy-4-methylthiazol-5(2H)-ylidene]ethylphosphate <=> 2-(2-Carboxy-4-methylthiazol-5-yl)ethylphosphate in the cytoplasm. thiazole tautomerase (EC 5.3.99.10), encoded by COBRAProtein1080 [BMD_0551].
- ATP + (R)-Lipoate + Apoprotein => AMP + Diphosphate + ProteinN6-(lipoyl)lysine in the cytoplasm. lipoate---protein ligase (EC 6.3.1.20), encoded by COBRAProtein1082 [BMD_0611] or COBRAProtein1083 [BMD_4467].
- (3R)-3-Hydroxybutanoyl-[acyl-carrierprotein] <=> H2O + But-2-enoyl-[acyl-carrierprotein] in the cytoplasm. (3R)-3-Hydroxybutanoyl-[acyl-carrier-protein] hydro-lyase|3-hydroxyacyl-[acyl-carrier-protein] dehydratase (n-C6:0)|3hydroxyacyl-acp dehydratase (c6:0) (EC 4.2.1.59), encoded by COBRAProtein576 [BMD_5123].
- NADH + H+ + But-2-enoyl-[acyl-carrierprotein] => NAD+ + Butyryl-[acp] in the cytoplasm. aldehyde reductase (EC 1.3.1.9), encoded by COBRAProtein577 [BMD_3353].
- H+ + NADPH + But-2-enoyl-[acyl-carrierprotein] => NADP+ + Butyryl-[acp] in the cytoplasm. Hexadecanoyl-[acyl-carrier protein:malonyl-CoA|C-acyltransferase(decarboxylating, oxoacyl- and enoyl-reducing and|thioester-hydrolysing) (EC 1.3.1.10), encoded by COBRAProtein577 [BMD_3353].
- (R)-3-Hydroxyhexanoyl-[acp] <=> H2O + trans-Hex-2-enoyl-[acp] in the cytoplasm. (3R)-3-Hydroxybutanoyl-[acyl-carrier-protein] hydro-lyase|3-hydroxyacyl-[acyl-carrier-protein] dehydratase (n-C10:0)|(3R)-3-Hydroxydecanoyl-[acyl-carrier protein] hydro-lyase|3hydroxyacyl-acp dehydratase (c10:0) (EC 4.2.1.59), encoded by COBRAProtein576 [BMD_5123].
- NADH + H+ + trans-Hex-2-enoyl-[acp] => NAD+ + Hexanoyl-[acp] in the cytoplasm. Decanoyl-[acyl-carrier protein]:malonyl-CoA|C-acyltransferase(decarboxylating, oxoacyl- and enoyl-reducing)|enoyl-[acyl-carrier-protein] reductase (NADH) (n-C10:0)|2enoyl-acp reductase (c10:0) (EC 1.3.1.9), encoded by COBRAProtein577 [BMD_3353].
- H+ + NADPH + trans-Hex-2-enoyl-[acp] => NADP+ + Hexanoyl-[acp] in the cytoplasm. UDP-N-acetyl-D-glucosamine 2-epimerase|UDP-N-acetyl-D-glucosamine 2-epimerase (Hydrolysis) (EC 1.3.1.10), encoded by COBRAProtein577 [BMD_3353].
- (R)-3-Hydroxydodecanoyl-[acp] <=> H2O + trans-Dodec-2-enoyl-[acp] in the cytoplasm. (3R)-3-Hydroxypalmitoyl-[acyl-carrier-protein] hydro-lyase|3-hydroxyacyl-[acyl-carrier-protein] dehydratase (n-C16:0)|3hydroxyacyl-acp dehydratase (c16:0) (EC 4.2.1.59), encoded by COBRAProtein576 [BMD_5123].
- H+ + NADPH + trans-Dodec-2-enoyl-[acp] => NADP+ + Dodecanoyl-[acyl-carrierprotein] in the cytoplasm. Decanoyl-[acyl-carrier protein]:malonyl-CoA|C-acyltransferase(decarboxylating, oxoacyl- and enoyl-reducing and|thioester-hydrolysing)|enoyl-[acyl-carrier-protein] reductase (NADPH) (n-C10:0) (EC 1.3.1.10), encoded by COBRAProtein577 [BMD_3353].
- NADH + H+ + trans-Dodec-2-enoyl-[acp] => NAD+ + Dodecanoyl-[acyl-carrierprotein] in the cytoplasm. Dodecanoyl-[acyl-carrier protein]:malonyl-CoA|C-acyltransferase(decarboxylating, oxoacyl- and enoyl-reducing)|enoyl-[acyl-carrier-protein] reductase (NADH) (n-C12:0)|2enoyl-acp reductase (c12:0) (EC 1.3.1.9), encoded by COBRAProtein577 [BMD_3353].
- (3R)-3-Hydroxypalmitoyl-[acyl-carrierprotein] <=> H2O + trans-Hexadec-2-enoyl-[acp] in the cytoplasm. (3R)-3-Hydroxybutanoyl-[acyl-carrier-protein] hydro-lyase|3-hydroxyacyl-[acyl-carrier-protein] dehydratase (n-C12:0)|3hydroxyacyl-acp dehydratase (c12:0) (EC 4.2.1.59), encoded by COBRAProtein576 [BMD_5123].
- NADH + H+ + trans-Hexadec-2-enoyl-[acp] => NAD+ + Hexadecanoyl-[acp] in the cytoplasm. (3R)-3-Hydroxybutanoyl-[acyl-carrier-protein] hydro-lyase|3hydroxyacyl-acp dehydratase (c4:0) (EC 1.3.1.9), encoded by COBRAProtein577 [BMD_3353].
- H+ + NADPH + trans-Hexadec-2-enoyl-[acp] => NADP+ + Hexadecanoyl-[acp] in the cytoplasm. Dodecanoyl-[acyl-carrier protein]: malonyl-CoA|C-acyltransferase(decarboxylating, oxoacyl- and enoyl-reducing and|thioester-hydrolysing)|enoyl-[acyl-carrier-protein] reductase (NADPH) (n-C12:0) (EC 1.3.1.10), encoded by COBRAProtein577 [BMD_3353].
- (3R)-3-Hydroxydecanoyl-[acyl-carrierprotein] <=> H2O + trans-Dec-2-enoyl-[acp] in the cytoplasm. (3R)-3-Hydroxybutanoyl-[acyl-carrier-protein] hydro-lyase|(3R)-3-Hydroxyoctanoyl-[acyl-carrier-protein] hydro-lyase|3-hydroxyacyl-[acyl-carrier-protein] dehydratase (n-C8:0)|3hydroxyacyl-acp dehydratase (c8:0) (EC 4.2.1.59), encoded by COBRAProtein576 [BMD_5123].
- NADH + H+ + trans-Dec-2-enoyl-[acp] => NAD+ + Decanoyl-[acp] in the cytoplasm. Hexadecanoyl-[acyl-carrier protein]:malonyl-CoA|C-acyltransferase(decarboxylating, oxoacyl- and enoyl-reducing)|2enoyl-acp reductase (c16:0) (EC 1.3.1.9), encoded by COBRAProtein577 [BMD_3353].
- H+ + NADPH + trans-Dec-2-enoyl-[acp] => NADP+ + Decanoyl-[acp] in the cytoplasm. Hexanoyl-[acyl-carrier protein]:oxoacyl- and enoyl-reducing and|thioester-hydrolysing)|enoyl-[acyl-carrier-protein] reductase (NADPH) (n-C6:0) (EC 1.3.1.10), encoded by COBRAProtein577 [BMD_3353].
- (3R)-3-Hydroxyoctanoyl-[acyl-carrierprotein] <=> H2O + trans-Oct-2-enoyl-[acp] in the cytoplasm. (3R)-3-Hydroxypalmitoyl-[acyl-carrier-protein] hydro-lyase|3-hydroxyacyl-[acyl-carrier-protein] dehydratase (n-C14:0) (EC 4.2.1.59), encoded by COBRAProtein576 [BMD_5123].
- H+ + NADPH + trans-Oct-2-enoyl-[acp] => NADP+ + octanoyl-[acyl-carrierprotein] in the cytoplasm. Butyryl-[acyl-carrier protein]:malonyl-CoA|C-acyltransferase(decarboxylating, oxoacyl- and enoyl-reducing and|thioester-hydrolysing)|enoyl-[acyl-carrier-protein] reductase (NADPH) (n-C4:0) (EC 1.3.1.10), encoded by COBRAProtein577 [BMD_3353].
- (3R)-3-Hydroxytetradecanoyl-[acyl-carrierprotein] <=> H2O + trans-Tetradec-2-enoyl-[acp] in the cytoplasm. (3R)-3-Hydroxypalmitoyl-[acyl-carrier-protein]:NADP+ oxidoreductase|3-oxoacyl-[acyl-carrier-protein] reductase (n-C16:0)|3oxoacyl-acp reductase (c16:0) (EC 4.2.1.59), encoded by COBRAProtein576 [BMD_5123].
- NADH + H+ + trans-Tetradec-2-enoyl-[acp] => NAD+ + Tetradecanoyl-[acp] in the cytoplasm. aldehyde reductase (EC 1.3.1.9), encoded by COBRAProtein577 [BMD_3353].
- H+ + NADPH + trans-Tetradec-2-enoyl-[acp] => NADP+ + Tetradecanoyl-[acp] in the cytoplasm. Octanoyl-[acyl-carrier protein]:malonyl-CoA|C-acyltransferase(decarboxylating, oxoacyl- and enoyl-reducing and|thioester-hydrolysing)|enoyl-[acyl-carrier-protein] reductase (NADPH) (n-C8:0) (EC 1.3.1.10), encoded by COBRAProtein577 [BMD_3353].
- dTDP-glucose => L-Alanine + H2O in the cytoplasm. dTDPglucose 4,6-hydro-lyase|dTDPglucose 4,6-dehydratase|dTDP-glucose 4,6-dehydratase|dtdp-glucose 4,6-dehydratase (EC 4.2.1.46), encoded by COBRAProtein19 [BMD_2413].
- H+ + ATP + CoA + Hexadecanoicacid => AMP + Diphosphate + palmitoyl-CoA(n-C16:0CoA) in the cytoplasm. glycolaldehyde:NAD+ oxidoreductase|Glycolaldehyde dehydrogenase|glycolaldehyde:NAD+ oxidoreductase|GCALDDr|Glycolaldehydedehydrogenase|glycolaldehyde dehydrogenase (EC 6.2.1.3), encoded by COBRAProtein1104 [BMD_0612] or COBRAProtein1106 [BMD_4716] or COBRAProtein1108 [BMD_4910] or COBRAProtein1105 [BMD_2317] or COBRAProtein1107 [BMD_4720].
- H+ + ATP + CoA + fa1 => AMP + Diphosphate + fa1coa in the cytoplasm. FACOAL150(anteiso)|fatty-acid--CoA ligase (anteiso-C15:0) (EC 6.2.1.3), encoded by COBRAProtein1104 [BMD_0612] or COBRAProtein1105 [BMD_2317] or COBRAProtein1107 [BMD_4720].
- H+ + ATP + CoA + fa4 => AMP + Diphosphate + fa4coa in the cytoplasm. FACOAL150(ISO)|fatty-acid--CoA ligase (Iso-C15:0) (EC 6.2.1.3), encoded by COBRAProtein1104 [BMD_0612] or COBRAProtein1105 [BMD_2317] or COBRAProtein1107 [BMD_4720].
- H+ + ATP + CoA + fa3 => AMP + Diphosphate + fa3coa in the cytoplasm. FACOAL160(ISO)|fatty-acid--CoA ligase (Iso-C16:0) (EC 6.2.1.3), encoded by COBRAProtein1104 [BMD_0612] or COBRAProtein1105 [BMD_2317] or COBRAProtein1107 [BMD_4720].
- H+ + ATP + CoA + fa6 => AMP + Diphosphate + fa6coa in the cytoplasm. FACOAL170(anteiso)|fatty-acid--CoA ligase (anteiso-C17:0) (EC 6.2.1.3), encoded by COBRAProtein1104 [BMD_0612] or COBRAProtein1105 [BMD_2317] or COBRAProtein1107 [BMD_4720].
- H+ + ATP + CoA + fa12 => AMP + Diphosphate + fa12coa in the cytoplasm. FACOAL170(ISO)|fatty-acid--CoA ligase (Iso-C17:0) (EC 6.2.1.3), encoded by COBRAProtein1104 [BMD_0612] or COBRAProtein1105 [BMD_2317] or COBRAProtein1107 [BMD_4720].
- H+ + ATP + CoA + fa11 => AMP + Diphosphate + fa11coa in the cytoplasm. GGTT|geranylgeranyltranstransferase (EC 6.2.1.3), encoded by COBRAProtein1104 [BMD_0612] or COBRAProtein1105 [BMD_2317] or COBRAProtein1107 [BMD_4720].
- O2 + 2 2-Methylbutanoyl-CoA => 2 H2O + 2 FAD in the cytoplasm. (S)-2-methylbutanoyl-CoA:oxygen 2,3-oxidoreductase|acyl-CoA dehydrogenase (2-methylbutnoyl-CoA), no gene assigned.
- BGAL => D-Galactose in the cytoplasm. galactose mutarotase (EC 5.1.3.3), encoded by COBRAProtein1077 [BMD_1850].
- H+ [cytoplasm] + Starch(n) [cytoplasm] => H+_e [extracellular] + Starch_e [extracellular]. TrSTAR, encoded by (COBRAProtein860 [BMD_1425] and COBRAProtein861 [BMD_1426] and COBRAProtein862 [BMD_1427]) or (COBRAProtein863 [BMD_2369] and COBRAProtein864 [BMD_2370] and COBRAProtein865 [BMD_2371]) or (COBRAProtein866 [BMD_2738] and COBRAProtein867 [BMD_2739] and COBRAProtein868 [BMD_2740]) or (COBRAProtein869 [BMD_2829] and COBRAProtein870 [BMD_2830] and COBRAProtein871 [BMD_2831]) or COBRAProtein859 [BMD_0606].
- D-xylulose <=> D-Xylose in the cytoplasm. xylose isomerase (EC 5.3.1.5), encoded by COBRAProtein318 [BMD_1858].
- H+ + NADPH + D-Xylose <=> NADP+ + Xylitol in the cytoplasm. aldehyde reductase (Xylitol) (EC 1.1.1.21), no gene assigned.
- NAD+ + Xylitol <=> NADH + H+ + D-xylulose in the cytoplasm. Sorbitol dehydrogenase (EC 1.1.1.14), encoded by COBRAProtein325 [BMD_3588].
Boundary reactions, extracellular, both ways: D-Glucose_e; Calcium_e; H2O_e; O2_e; Ammonia; Potassium_e; Magnesium_e; Fe2+_e; H+_e; Orthophosphate_e; Shikimate3-phosphate_e.
Boundary reactions, extracellular, leaves the system: CO2_e; Riboflavin_e; (R)-3-Hydroxybutanoate_e; Urea.